One subsystem of filtered-Reactions.tbl (DriesClose/Validation-PaRMMoSaHN), a genome-scale metabolic model of an organism or community that the file does not name: 7 reactions and 3 genes.

1. L-Cysteine hydrogen-sulfide-lyase (deaminating; pyruvate-forming), EC 4.4.1.1, 4.2.1.15
   H2O + L-Cysteine -> H+ + Pyruvate + NH3 + H2S  (cytosol)
   Genes: KDHFCO_00490 or KDHFCO_09215 or KDHFCO_11355

2. L-Cystine L-Cysteine-lyase (deaminating), EC 4.4.1.1, 4.2.1.15
   H2O + L-Cystine <-> Pyruvate + NH3 + Thiocysteine  (cytosol)
   Genes: KDHFCO_00490 or KDHFCO_09215 or KDHFCO_11355

3. Cystathionine L-homocysteine-lyase (deaminating), EC 4.4.1.13, 4.4.1.6, 4.4.1.8
   H2O + Cystathionine -> Pyruvate + NH3 + Homocysteine  (cytosol)
   Genes: KDHFCO_00490 or KDHFCO_09215

4. Selenocystathionine L-homocysteine-lyase (deaminating), EC 4.4.1.13, 4.4.1.6, 4.4.1.8
   H2O + Selenocystathionine -> Pyruvate + NH3 + Selenohomocysteine  (cytosol)
   Genes: KDHFCO_00490 or KDHFCO_09215

5. S-Alkyl-L-cysteine alkylthiol-lyase (deaminating), EC 4.4.1.13, 4.4.1.6, 4.4.1.8
   H2O + H+ + S-Alkyl-L-cysteine -> Pyruvate + NH3 + Alkyl thiol  (cytosol)
   Genes: KDHFCO_00490 or KDHFCO_09215

6. RS-CH2-CH(NH3+)COO- thiol-lyase (deaminating), EC 4.4.1.13, 4.4.1.6, 4.4.1.8
   H2O + H+ + S-Aryl-L-cysteine -> Pyruvate + NH3 + RSH  (cytosol)
   Genes: KDHFCO_00490 or KDHFCO_09215

7. L-cystathionine L-homocysteine-lyase (deaminating; pyruvate-forming), EC 4.4.1.13, 4.4.1.6, 4.4.1.8
   H2O + (2R)-2-azaniumyl-4-{[(2R)-2-azaniumyl-2-carboxylatoethyl]sulfanyl}butanoate -> Pyruvate + NH3 + Homocysteine  (cytosol)
   Genes: KDHFCO_00490 or KDHFCO_09215

Subsystem: glucosinolate biosynthesis from hexahomomethionine